Cardiolipin Biosynthesis CL(16:0/22:6(4Z,7Z,10Z,13Z,16Z,19Z)/16:0/22:5(4Z,7Z,10Z,13Z,16Z)) (SMP0282484)

Organism: Mus musculus
Category: Metabolite Pathway / Metabolic

Summary:
Cardiolipin (CL) is an important component of the inner mitochondrial membrane where it constitutes about 20% of the total lipid composition. It is essential for the optimal function of numerous enzymes that are involved in mitochondrial energy metabolism (Wikipedia). Cardiolipin biosynthesis occurs mainly in the mitochondria, but there also exists an alternative synthesis route for CDP-diacylglycerol that takes place in the endoplasmic reticulum. This second route may supplement this pathway. All membrane-localized enzymes are coloured dark green in the image. First, dihydroxyacetone phosphate (or glycerone phosphate) from glycolysis is used by the cytosolic enzyme glycerol-3-phosphate dehydrogenase [NAD(+)] to synthesize sn-glycerol 3-phosphate. Second, the mitochondrial outer membrane enzyme glycerol-3-phosphate acyltransferase esterifies an acyl-group to the sn-1 position of sn-glycerol 3-phosphate to form 1-acyl-sn-glycerol 3-phosphate (lysophosphatidic acid or LPA). Third, the enzyme 1-acyl-sn-glycerol-3-phosphate acyltransferase converts LPA into phosphatidic acid (PA or 1,2-diacyl-sn-glycerol 3-phosphate) by esterifying an acyl-group to the sn-2 position of the glycerol backbone. PA is then transferred to the inner mitochondrial membrane to continue cardiolipin synthesis. Fourth, magnesium-dependent phosphatidate cytidylyltransferase catalyzes the conversion of PA into CDP-diacylglycerol. Fifth, CDP-diacylglycerol--glycerol-3-phosphate 3-phosphatidyltransferase synthesizes phosphatidylglycerophosphate (PGP). Sixth, phosphatidylglycerophosphatase and protein-tyrosine phosphatase dephosphorylates PGP to form phosphatidylglycerol (PG). Last, cardiolipin synthase catalyzes the synthesis of cardiolipin by transferring a phosphatidyl group from a second CDP-diacylglycerol to PG. It requires a divalent metal cation cofactor.

Reactions among these elements:
1. Dihydroxyacetone phosphate + NADH => Glycerol 3-phosphate + NAD; catalysed by Glycerol-3-phosphate dehydrogenase [NAD(+)], cytoplasmic (Gpd1)
2. LysoPA(16:0/0:0) + Docosahexaenoyl-CoA => PA(16:0/22:6(4Z,7Z,10Z,13Z,16Z,19Z)) + Coenzyme A; catalysed by 1-Acyl-sn-glycerol-3-phosphate acyltransferase epsilon (Agpat5)
3. Cytidine triphosphate + PA(16:0/22:6(4Z,7Z,10Z,13Z,16Z,19Z)) => Pyrophosphate + CDP-DG(16:0/22:6(4Z,7Z,10Z,13Z,16Z,19Z)); catalysed by Phosphatidate cytidylyltransferase 2 (Cds2)
4. CDP-DG(16:0/22:6(4Z,7Z,10Z,13Z,16Z,19Z)) + Glycerol 3-phosphate => PGP(16:0/22:6(4Z,7Z,10Z,13Z,16Z,19Z)) + Cytidine monophosphate; catalysed by CDP-diacylglycerol--glycerol-3-phosphate 3-phosphatidyltransferase, mitochondrial (Pgs1)

Proteins:
Glycerol-3-phosphate dehydrogenase [NAD(+)], cytoplasmic (Gpd1, P13707); Glycerol-3-phosphate dehydrogenase [NAD(+)], cytoplasmic (Gpd1, Q5DTS5); 1-Acyl-sn-glycerol-3-phosphate acyltransferase epsilon (Agpat5, Q9D1E8); 1-acyl-sn-glycerol-3-phosphate acyltransferase epsilon (Agpat5, Q8CGN6); Phosphatidate cytidylyltransferase 2 (Cds2, Q99L43); Phosphatidate cytidylyltransferase 2 (Cds2, Q6NSU1); CDP-diacylglycerol--glycerol-3-phosphate 3-phosphatidyltransferase, mitochondrial (Pgs1, Q8BHF7); CDP-diacylglycerol--glycerol-3-phosphate 3-phosphatidyltransferase, mitochondrial (Pgs1, Q8R4R7); Phosphatidylglycerophosphatase and protein-tyrosine phosphatase 1 (Ptpmt1, Q66GT5); Phosphatidylglycerophosphatase and protein-tyrosine phosphatase 1 (Ptpmt1, Q9D622); Glycerol-3-phosphate acyltransferase; Cardiolipin synthase

Genes in the diagram:
Gpam, Crls1

Metabolites:
CDP-DG(16:0/22:5(4Z,7Z,10Z,13Z,16Z)); CDP-DG(16:0/22:6(4Z,7Z,10Z,13Z,16Z,19Z)); Coenzyme A; Cytidine monophosphate; Cytidine triphosphate; Dihydroxyacetone phosphate; Docosahexaenoyl-CoA; Glycerol 3-phosphate; Hydrogen Ion; LysoPA(16:0/0:0); NAD; NADH; PA(16:0/22:6(4Z,7Z,10Z,13Z,16Z,19Z)); PG(16:0/16:0); PGP(16:0/22:6(4Z,7Z,10Z,13Z,16Z,19Z)); Phosphate; Pyrophosphate; Water

References:
PMID 3027100, PMID 3755721, PMID 3015943, PMID 1721057, PMID 16682971, PMID 16141072